# Microbial metabolism in diverse environments - Streptomyces globosus (part 2 of 2)
KEGG pathway sgz01120
Organism: Streptomyces globosus (Prokaryotes > Bacteria > Actinomycetota > Streptomyces)
Genes are placed on KEGG's reference pathway by orthology. The organism may not use every step.

Further reactions
  L-Glutamyl-tRNA(Glu) <=> (S)-4-Amino-5-oxopentanoate. L-Glutamyl-tRNA(Glu) + NADPH + H+ <=> (S)-4-Amino-5-oxopentanoate + tRNA(Glu) + NADP+ (R04109, EC 1.2.1.70). Catalysed by glutamyl-tRNA reductase: C0216_02145.
  (S)-4-Amino-5-oxopentanoate <=> 5-Aminolevulinate. 5-Aminolevulinate <=> (S)-4-Amino-5-oxopentanoate (R02272, EC 5.4.3.8). Catalysed by glutamate-1-semialdehyde 2,1-aminomutase: hemL (C0216_02265).
  5-Aminolevulinate <=> Porphobilinogen. 2 5-Aminolevulinate <=> Porphobilinogen + 2 H2O (R00036, EC 4.2.1.24). Catalysed by porphobilinogen synthase: C0216_02160.
  Porphobilinogen <=> Hydroxymethylbilane. 4 Porphobilinogen + H2O <=> Hydroxymethylbilane + 4 Ammonia (R00084, EC 2.5.1.61). Catalysed by hydroxymethylbilane synthase: C0216_02150.
  Hydroxymethylbilane <=> Uroporphyrinogen III. Hydroxymethylbilane <=> Uroporphyrinogen III + H2O (R03165, EC 4.2.1.75). Catalysed by uroporphyrinogen-III synthase: C0216_26795; uroporphyrinogen III methyltransferase / synthase: C0216_02155.
  Uroporphyrinogen III <=> Precorrin 2. 2 S-Adenosyl-L-methionine + Uroporphyrinogen III <=> 2 S-Adenosyl-L-homocysteine + Precorrin 2 (R03194, EC 2.1.1.107). Catalysed by uroporphyrin-III C-methyltransferase / precorrin-2 dehydrogenase / sirohydrochlorin ferrochelatase: cobA (C0216_21190); uroporphyrinogen III methyltransferase / synthase: C0216_02155.
  Precorrin 2 <=> Sirohydrochlorin. Precorrin 2 + NAD+ <=> Sirohydrochlorin + NADH + H+ (R03947, EC 1.3.1.76). Catalysed by uroporphyrin-III C-methyltransferase / precorrin-2 dehydrogenase / sirohydrochlorin ferrochelatase: cobA.
  Isocitrate <=> Glyoxylate. Isocitrate <=> Succinate + Glyoxylate (R00479, EC 4.1.3.1). Catalysed by isocitrate/methylisocitrate lyase: C0216_11530.
  3-Phospho-D-glycerate <=> 3-Phosphonooxypyruvate. 3-Phospho-D-glycerate + NAD+ <=> 3-Phosphonooxypyruvate + NADH + H+ (R01513, EC 1.1.1.95). Catalysed by D-3-phosphoglycerate dehydrogenase / 2-oxoglutarate reductase: C0216_06355.
  D-Fructose 6-phosphate <=> D-Erythrose 4-phosphate. D-Fructose 6-phosphate + Orthophosphate <=> Acetyl phosphate + D-Erythrose 4-phosphate + H2O (R00761, EC 4.1.2.22). Catalysed by xylulose-5-phosphate/fructose-6-phosphate phosphoketolase: C0216_15415.
  D-Fructose 6-phosphate <=> D-Fructose 1,6-bisphosphate. Diphosphate + D-Fructose 6-phosphate <=> Orthophosphate + D-Fructose 1,6-bisphosphate (R00764, EC 2.7.1.90). Catalysed by ATP-dependent phosphofructokinase / diphosphate-dependent phosphofructokinase: C0216_05915, C0216_19620, C0216_23635.
  D-Ribose 5-phosphate <=> 5-Phospho-alpha-D-ribose 1-diphosphate. ATP + D-Ribose 5-phosphate <=> AMP + 5-Phospho-alpha-D-ribose 1-diphosphate (R01049, EC 2.7.6.1). Catalysed by ribose-phosphate pyrophosphokinase: C0216_27455.
  L-Serine <=> O-Acetyl-L-serine. L-Serine + Acetyl-CoA <=> O-Acetyl-L-serine + CoA (R00586, EC 2.3.1.30). Catalysed by serine O-acetyltransferase: C0216_29545.
  Hydrogen sulfide + O-Acetyl-L-serine <=> Acetate + L-Cysteine. O-Acetyl-L-serine + Hydrogen sulfide <=> L-Cysteine + Acetate (R00897, EC 2.5.1.47). Catalysed by cysteine synthase: C0216_18875.
  L-Serine <=> 5,10-Methylenetetrahydromethanopterin. L-Serine + 5,6,7,8-Tetrahydromethanopterin <=> 5,10-Methylenetetrahydromethanopterin + Glycine + H2O (R09099, EC 2.1.2.1). Catalysed by glycine hydroxymethyltransferase: glyA, C0216_05645, C0216_06150.
  2-Phospho-D-glycerate <=> 3-Phospho-D-glycerate (R01518, EC 5.4.2.11). Catalysed by 2,3-bisphosphoglycerate-dependent phosphoglycerate mutase: C0216_29030.
  alpha-D-Glucose 6-phosphate <=> beta-D-Fructose 6-phosphate (R02740, EC 5.3.1.9). Catalysed by glucose-6-phosphate isomerase: C0216_22755.
  Homogentisate <=> 4-Maleylacetoacetate. Homogentisate + Oxygen <=> 4-Maleylacetoacetate (R02519, EC 1.13.11.5). Catalysed by homogentisate 1,2-dioxygenase: C0216_21945.
  Maleylpyruvate <=> 3-Fumarylpyruvate (R03868, EC 5.2.1.4). Catalysed by maleylpyruvate isomerase: C0216_22845.
  4-Hydroxybenzoate <=> Phenol. 4-Hydroxybenzoate <=> Phenol + CO2 (R01238, EC 4.1.1.61). Catalysed by flavin prenyltransferase: C0216_02330.
  3-Hydroxybenzoate <=> 2,5-Dihydroxybenzoate. 3-Hydroxybenzoate + Oxygen + NADH + H+ <=> 2,5-Dihydroxybenzoate + NAD+ + H2O (R02589, EC 1.14.13.24). Catalysed by 3-hydroxybenzoate 6-monooxygenase: C0216_00455, C0216_00555.
  S-(Hydroxymethyl)glutathione <=> S-Formylglutathione. S-(Hydroxymethyl)glutathione + NAD+ <=> S-Formylglutathione + NADH + H+ (R06983, EC 1.1.1.284). Catalysed by S-(hydroxymethyl)glutathione dehydrogenase / alcohol dehydrogenase: C0216_21905, C0216_24505.
  3-Hydroxybenzaldehyde <=> 3-Hydroxybenzoate. 3-Hydroxybenzaldehyde + NAD+ + H2O <=> 3-Hydroxybenzoate + NADH + H+ (R07667, EC 1.2.1.28). Catalysed by benzaldehyde dehydrogenase (NAD): C0216_12645.
  4-Hydroxybenzaldehyde <=> 4-Hydroxybenzoate. 4-Hydroxybenzaldehyde + NAD+ + H2O <=> 4-Hydroxybenzoate + NADH + H+ (R01293, EC 1.2.1.28). Catalysed by benzaldehyde dehydrogenase (NAD): C0216_12645.
  D-Gluconic acid <=> 6-Phospho-D-gluconate. ATP + D-Gluconic acid <=> ADP + 6-Phospho-D-gluconate (R01737, EC 2.7.1.12). Catalysed by gluconokinase: C0216_13670.
  L-Aspartate 4-semialdehyde <=> (2S,4S)-4-Hydroxy-2,3,4,5-tetrahydrodipicolinate. L-Aspartate 4-semialdehyde + Pyruvate <=> (2S,4S)-4-Hydroxy-2,3,4,5-tetrahydrodipicolinate + H2O (R10147, EC 4.3.3.7). Catalysed by 4-hydroxy-tetrahydrodipicolinate synthase: C0216_07235, C0216_13455.
  L-2,4-Diaminobutanoate <=> 1,3-Diaminopropane. L-2,4-Diaminobutanoate <=> 1,3-Diaminopropane + CO2 (R07650, EC 4.1.1.86). Catalysed by L-2,4-diaminobutyrate decarboxylase: C0216_23095, C0216_26185.
  Ectoine <=> 5-Hydroxyectoine. Ectoine + 2-Oxoglutarate + Oxygen <=> 5-Hydroxyectoine + Succinate + CO2 (R08050, EC 1.14.11.55). Catalysed by ectoine hydroxylase: thpD (C0216_09925).
  3-Hydroxypimeloyl-CoA <=> 3-Oxopimeloyl-CoA. 3-Hydroxypimeloyl-CoA + NAD+ <=> 3-Oxopimeloyl-CoA + NADH + H+ (R05305, EC 1.1.1.35). Catalysed by 3-hydroxyacyl-CoA dehydrogenase / enoyl-CoA hydratase / 3-hydroxybutyryl-CoA epimerase: C0216_10570.
  3-Oxopimeloyl-CoA <=> Glutaryl-CoA. 3-Oxopimeloyl-CoA + CoA <=> Glutaryl-CoA + Acetyl-CoA (R05586, EC 2.3.1.16). Catalysed by acetyl-CoA acyltransferase: C0216_23150, C0216_24625, C0216_08945, C0216_24520.
  Urate <=> 5-Hydroxyisourate. Urate + Oxygen + H2O <=> 5-Hydroxyisourate + Hydrogen peroxide (R02106, EC 1.7.3.3). Catalysed by urate oxidase: pucL (C0216_00835), pucL (C0216_09630).
  5-Hydroxyisourate <=> 5-Hydroxy-2-oxo-4-ureido-2,5-dihydro-1H-imidazole-5-carboxylate. 5-Hydroxyisourate + H2O <=> 5-Hydroxy-2-oxo-4-ureido-2,5-dihydro-1H-imidazole-5-carboxylate (R06601, EC 3.5.2.17). Catalysed by 5-hydroxyisourate hydrolase: uraH (C0216_09625).
  5-Hydroxy-2-oxo-4-ureido-2,5-dihydro-1H-imidazole-5-carboxylate <=> (S)-Allantoin. 5-Hydroxy-2-oxo-4-ureido-2,5-dihydro-1H-imidazole-5-carboxylate <=> (S)-Allantoin + CO2 (R06604, EC 4.1.1.97). Catalysed by 2-oxo-4-hydroxy-4-carboxy-5-ureidoimidazoline decarboxylase: C0216_03560, uraD (C0216_09620).
  (S)-Allantoin <=> Allantoate. (S)-Allantoin + H2O <=> Allantoate (R02425, EC 3.5.2.5). Catalysed by allantoinase: allB (C0216_09700); allantoinase: puuE (C0216_31680).
  Allantoate <=> (S)-Ureidoglycolate + Urea. Allantoate + H2O <=> (S)-Ureidoglycolate + Urea (R02422, EC 3.5.3.4). Catalysed by allantoicase: alc (C0216_09705).
  Urea <=> HCO3- + Ammonia. Urea + 2 H2O <=> HCO3- + 2 Ammonia (R13420, EC 3.5.1.5). Catalysed by urease subunit alpha: C0216_06415, C0216_19655; urease subunit beta: C0216_19660; urease subunit gamma: C0216_19665; urease subunit gamma/beta: ureA (C0216_06410).
  Ammonia <=> L-Glutamine. ATP + L-Glutamate + Ammonia <=> ADP + Orthophosphate + L-Glutamine (R00253, EC 6.3.1.2). Catalysed by glutamine synthetase: C0216_21475, glnA (C0216_23975), C0216_24060, C0216_24310.
  1,3,7-Trimethyluric acid <=> 3,6,8-Trimethylallantoin. 1,3,7-Trimethyluric acid + Oxygen + 2 H2O <=> 3,6,8-Trimethylallantoin + CO2 + Hydrogen peroxide (R07981, EC 1.7.3.3). Catalysed by urate oxidase: pucL.
  Acrylic acid <=> Acrylamide. Acrylic acid + Ammonia <=> Acrylamide + H2O (R05551, EC 3.5.1.4). Catalysed by amidase: C0216_14310, C0216_14315, C0216_19210.
  O-Succinyl-L-homoserine + Hydrogen sulfide <=> L-Homocysteine + Succinate (R01288, EC 2.5.1.48). Catalysed by cystathionine gamma-synthase: C0216_03910.
  Anthranilate <=> Anthraniloyl-CoA. ATP + Anthranilate + CoA <=> AMP + Diphosphate + Anthraniloyl-CoA (R00982, EC 6.2.1.32). Catalysed by 2-aminobenzoate-CoA ligase: C0216_08435.
  Anthraniloyl-CoA <=> 2-Amino-5-oxocyclohex-1-enecarbonyl-CoA. Anthraniloyl-CoA + Oxygen + 2 NADH + 2 H+ <=> 2-Amino-5-oxocyclohex-1-enecarbonyl-CoA + H2O + 2 NAD+ (R03998, EC 1.14.13.40). Catalysed by anthraniloyl-CoA monooxygenase: C0216_08420.
  Anthraniloyl-CoA <=> 2-Amino-5-oxocyclohex-1-enecarbonyl-CoA. Anthraniloyl-CoA + Oxygen + 2 NADPH + 2 H+ <=> 2-Amino-5-oxocyclohex-1-enecarbonyl-CoA + H2O + 2 NADP+ (R03999, EC 1.14.13.40). Catalysed by anthraniloyl-CoA monooxygenase: C0216_08420.
  Thiosulfate <=> Sulfite. Thiosulfate + Cyanide ion <=> Sulfite + Thiocyanate (R01931, EC 2.8.1.1). Catalysed by thiosulfate/3-mercaptopyruvate sulfurtransferase: C0216_00875, C0216_07865, C0216_29175.
  D-Glucose 1-phosphate <=> UDP-glucose. UTP + D-Glucose 1-phosphate <=> Diphosphate + UDP-glucose (R00289, EC 2.7.7.9). Catalysed by UTP--glucose-1-phosphate uridylyltransferase: galU (C0216_27740).
  UDP-glucose <=> UDP-glucuronate. UDP-glucose + H2O + 2 NAD+ <=> UDP-glucuronate + 2 NADH + 2 H+ (R00286, EC 1.1.1.22). Catalysed by UDPglucose 6-dehydrogenase: C0216_27170.
  O-Phospho-L-serine <=> L-Serine. O-Phospho-L-serine + H2O <=> L-Serine + Orthophosphate (R00582, EC 3.1.3.3). Catalysed by phosphoserine phosphatase: serB (C0216_22330), C0216_30385.
  Ethanol <=> Acetaldehyde. Ethanol + NADP+ <=> Acetaldehyde + NADPH + H+ (R00746, EC 1.1.1.2). Catalysed by alcohol dehydrogenase (NADP+): C0216_03890.
  Ethanol <=> Acetaldehyde. Ethanol + NAD+ <=> Acetaldehyde + NADH + H+ (R00754, EC 1.1.1.1). Catalysed by S-(hydroxymethyl)glutathione dehydrogenase / alcohol dehydrogenase: C0216_21905, C0216_24505.
  D-Fructose 1-phosphate <=> Glycerone phosphate. D-Fructose 1-phosphate <=> Glycerone phosphate + D-Glyceraldehyde (R02568, EC 4.1.2.13). Catalysed by fructose-bisphosphate aldolase, class II: C0216_01225, C0216_18645.
  D-Glucose 1-phosphate <=> alpha-D-Glucose. D-Glucose 1-phosphate + H2O <=> alpha-D-Glucose + Orthophosphate (R00947, EC 3.1.3.10). Catalysed by glucose-1-phosphatase: C0216_32330.
  alpha-D-Glucose <=> beta-D-Glucose (R01602, EC 5.1.3.3). Catalysed by aldose 1-epimerase: C0216_01215.
  beta-D-Glucose <=> beta-D-Glucose 6-phosphate. ATP + beta-D-Glucose <=> ADP + beta-D-Glucose 6-phosphate (R01600, EC 2.7.1.2). Catalysed by glucokinase: C0216_07415, C0216_09745, C0216_23670, C0216_28855.
  beta-D-Glucose <=> beta-D-Glucose 6-phosphate. Polyphosphate + beta-D-Glucose <=> Polyphosphate + beta-D-Glucose 6-phosphate (R02187, EC 2.7.1.63). Catalysed by polyphosphate glucokinase: C0216_04365.
  alpha-D-Glucose <=> alpha-D-Glucose 6-phosphate. ATP + alpha-D-Glucose <=> ADP + alpha-D-Glucose 6-phosphate (R01786, EC 2.7.1.2). Catalysed by glucokinase: C0216_07415, C0216_09745, C0216_23670, C0216_28855.
  alpha-D-Glucose <=> alpha-D-Glucose 6-phosphate. Polyphosphate + alpha-D-Glucose <=> Polyphosphate + alpha-D-Glucose 6-phosphate (R02189, EC 2.7.1.63). Catalysed by polyphosphate glucokinase: C0216_04365.
  D-Glucose 1-phosphate <=> alpha-D-Glucose 6-phosphate (R00959, EC 5.4.2.2). Catalysed by phosphoglucomutase: C0216_17700.
  Butanoyl-CoA <=> Crotonoyl-CoA. Butanoyl-CoA + NADP+ <=> Crotonoyl-CoA + NADPH + H+ (R09738, EC 1.3.1.86). Catalysed by crotonyl-CoA reductase: ccrA (C0216_10225), ccrA (C0216_31390).
  myo-Inositol <=> 2,4,6/3,5-Pentahydroxycyclohexanone. myo-Inositol + NAD+ <=> 2,4,6/3,5-Pentahydroxycyclohexanone + NADH + H+ (R01183, EC 1.1.1.18). Catalysed by myo-inositol 2-dehydrogenase / D-chiro-inositol 1-dehydrogenase: C0216_09725, C0216_26025.
  2,4,6/3,5-Pentahydroxycyclohexanone <=> 3D-3,5/4-Trihydroxycyclohexane-1,2-dione. 2,4,6/3,5-Pentahydroxycyclohexanone <=> 3D-3,5/4-Trihydroxycyclohexane-1,2-dione + H2O (R02782, EC 4.2.1.44). Catalysed by inosose dehydratase: C0216_26020.
  3D-3,5/4-Trihydroxycyclohexane-1,2-dione <=> 5-Deoxy-D-glucuronate. 3D-3,5/4-Trihydroxycyclohexane-1,2-dione + H2O <=> 5-Deoxy-D-glucuronate (R08603, EC 3.7.1.22). Catalysed by 3D-(3,5/4)-trihydroxycyclohexane-1,2-dione acylhydrolase (decyclizing): iolD (C0216_26005).
  5-Deoxy-D-glucuronate <=> 2-Deoxy-5-keto-D-gluconic acid (R08503, EC 5.3.1.30). Catalysed by 5-deoxy-glucuronate isomerase: iolB (C0216_26010).
  2-Deoxy-5-keto-D-gluconic acid <=> 2-Deoxy-5-keto-D-gluconic acid 6-phosphate. 2-Deoxy-5-keto-D-gluconic acid + ATP <=> 2-Deoxy-5-keto-D-gluconic acid 6-phosphate + ADP (R05661, EC 2.7.1.92). Catalysed by 5-dehydro-2-deoxygluconokinase: iolC (C0216_26015).
  4-Methoxybenzoate <=> 4-Hydroxybenzoate. 4-Methoxybenzoate + Reduced acceptor + Oxygen <=> 4-Hydroxybenzoate + Formaldehyde + Acceptor + H2O (R01306, EC 1.14.99.15). Catalysed by 4-methoxybenzoate monooxygenase (O-demethylating): C0216_11925.
  Benzoyl phosphate <=> Benzoate. Benzoyl phosphate + H2O <=> Benzoate + Orthophosphate (R01421, EC 3.6.1.7). Catalysed by acylphosphatase: C0216_06665.
  Cholesterol <=> Cholest-4-en-3-one. Cholesterol + Oxygen <=> Cholest-4-en-3-one + Hydrogen peroxide (R01459, EC 1.1.3.6). Catalysed by cholesterol oxidase: C0216_03270, C0216_13635.
  Cholest-4-en-3-one <=> Delta4-Dafachronic acid. Cholest-4-en-3-one + 6 Reduced ferredoxin + 6 H+ + 3 Oxygen <=> Delta4-Dafachronic acid + 6 Oxidized ferredoxin + 4 H2O (R11357, EC 1.14.15.29). Catalysed by cholest-4-en-3-one 26-monooxygenase: C0216_24630.
  Delta4-Dafachronic acid <=> (25S)-3-Oxocholest-4-en-26-oyl-CoA. ATP + Delta4-Dafachronic acid + CoA <=> AMP + Diphosphate + (25S)-3-Oxocholest-4-en-26-oyl-CoA (R10770, EC 6.2.1.42). Catalysed by 3-oxocholest-4-en-26-oate---CoA ligase: C0216_18560.
  (25S)-3-Oxocholest-4-en-26-oyl-CoA <=> 3-Oxocholest-4,24-dien-26-oyl-CoA. (25S)-3-Oxocholest-4-en-26-oyl-CoA + Acceptor <=> 3-Oxocholest-4,24-dien-26-oyl-CoA + Reduced acceptor (R13463, EC 1.3.99.-). Catalysed by 3-oxocholest-4-en-26-oyl-CoA dehydrogenase alpha subunit: C0216_18640, C0216_30000; 3-oxocholest-4-en-26-oyl-CoA dehydrogenase beta subunit: C0216_00195, C0216_29990.
  (25R)-3-Oxocholest-4-en-26-oate <=> (25R)-3-Oxocholest-4-en-26-oyl-CoA. (25R)-3-Oxocholest-4-en-26-oate + ATP + CoA <=> (25R)-3-Oxocholest-4-en-26-oyl-CoA + AMP + Diphosphate (R13461, EC 6.2.1.42). Catalysed by 3-oxocholest-4-en-26-oate---CoA ligase: C0216_18560.
  Pyridoxine <=> Pyridoxal. Pyridoxine + NADP+ <=> Pyridoxal + NADPH + H+ (R01708, EC 1.1.1.65). Catalysed by pyridoxine 4-dehydrogenase: C0216_09670.
  Pyridoxamine <=> Pyridoxal. Pyridoxamine + H2O + Oxygen <=> Pyridoxal + Ammonia + Hydrogen peroxide (R01710, EC 1.4.3.5). Catalysed by pyridoxamine 5'-phosphate oxidase: C0216_28225, pdxH (C0216_28440).
  Pyridoxine <=> Pyridoxal. Pyridoxine + Oxygen <=> Pyridoxal + Hydrogen peroxide (R01711, EC 1.4.3.5). Catalysed by pyridoxamine 5'-phosphate oxidase: C0216_28225, pdxH.
  L-Homoserine <=> O-Phospho-L-homoserine. ATP + L-Homoserine <=> ADP + O-Phospho-L-homoserine (R01771, EC 2.7.1.39). Catalysed by homoserine kinase: C0216_05605.
  O-Phospho-L-homoserine <=> L-Threonine. O-Phospho-L-homoserine + H2O <=> L-Threonine + Orthophosphate (R01466, EC 4.2.3.1). Catalysed by threonine synthase: C0216_04420, C0216_05600, C0216_28825.
  L-Threonine <=> Glycine. L-Threonine <=> Glycine + Acetaldehyde (R00751, EC 4.1.2.48). Catalysed by threonine aldolase: C0216_18960, C0216_31665.
  L-Homoserine <=> L-Aspartate 4-semialdehyde. L-Homoserine + NAD+ <=> L-Aspartate 4-semialdehyde + NADH + H+ (R01773, EC 1.1.1.3). Catalysed by homoserine dehydrogenase: C0216_05595.
  L-Homoserine <=> L-Aspartate 4-semialdehyde. L-Homoserine + NADP+ <=> L-Aspartate 4-semialdehyde + NADPH + H+ (R01775, EC 1.1.1.3). Catalysed by homoserine dehydrogenase: C0216_05595.
  Androstenedione <=> Androsta-1,4-diene-3,17-dione. Androstenedione + Acceptor <=> Androsta-1,4-diene-3,17-dione + Reduced acceptor (R09884, EC 1.3.99.4). Catalysed by 3-oxosteroid 1-dehydrogenase: C0216_18530.
  3-[(3aS,4S,7aS)-7a-Methyl-1,5-dioxo-octahydro-1H-inden-4-yl]propanoate <=> 3-[(3aS,4S,7aS)-7a-Methyl-1,5-dioxo-octahydro-1H-inden-4-yl]propanoyl-CoA. ATP + 3-[(3aS,4S,7aS)-7a-Methyl-1,5-dioxo-octahydro-1H-inden-4-yl]propanoate + CoA <=> AMP + Diphosphate + 3-[(3aS,4S,7aS)-7a-Methyl-1,5-dioxo-octahydro-1H-inden-4-yl]propanoyl-CoA (R10769, EC 6.2.1.41). Catalysed by HIP---CoA ligase: C0216_28150.
  3-[(3aS,4S,7aS)-7a-Methyl-1,5-dioxo-octahydro-1H-inden-4-yl]propanoyl-CoA <=> 3-[(3aS,4S,5R,7aS)-5-Hydroxy-7a-methyl-1-oxooctahydro-1H-inden-4-yl]propanoyl-CoA (R13475, EC 1.1.-.-). Catalysed by hydroxylacyl dehydrogenase: C0216_23160.
  (4R,7R)-4-Isopropenyl-7-methyl-2-oxo-oxepanone <=> (3R)-6-Hydroxy-3-isopropenyl-heptanoate. (4R,7R)-4-Isopropenyl-7-methyl-2-oxo-oxepanone + H2O <=> (3R)-6-Hydroxy-3-isopropenyl-heptanoate (R06390, EC 3.1.1.83). Catalysed by epsilon-lactone hydrolase: C0216_18675.
  epsilon-Caprolactone <=> 6-Hydroxyhexanoic acid. epsilon-Caprolactone + H2O <=> 6-Hydroxyhexanoic acid (R03751, EC 3.1.1.83). Catalysed by epsilon-lactone hydrolase: C0216_18675.
  N-Succinyl-LL-2,6-diaminoheptanedioate <=> LL-2,6-Diaminoheptanedioate. N-Succinyl-LL-2,6-diaminoheptanedioate + H2O <=> Succinate + LL-2,6-Diaminoheptanedioate (R02734, EC 3.5.1.18). Catalysed by succinyl-diaminopimelate desuccinylase: C0216_04605.
  LL-2,6-Diaminoheptanedioate <=> meso-2,6-Diaminoheptanedioate (R02735, EC 5.1.1.7). Catalysed by diaminopimelate epimerase: C0216_07455.
  meso-2,6-Diaminoheptanedioate <=> L-Lysine. meso-2,6-Diaminoheptanedioate <=> L-Lysine + CO2 (R00451, EC 4.1.1.20). Catalysed by diaminopimelate decarboxylase: lysA (C0216_05590), C0216_10120, lysA (C0216_12865), C0216_27255.
  2-Carboxy-2,5-dihydro-5-oxofuran-2-acetate <=> 2-Oxo-2,3-dihydrofuran-5-acetate. 2-Carboxy-2,5-dihydro-5-oxofuran-2-acetate <=> 2-Oxo-2,3-dihydrofuran-5-acetate + CO2 (R03470, EC 4.1.1.44). Catalysed by 4-carboxymuconolactone decarboxylase: C0216_07580.
  D-Allose 6-phosphate <=> D-Allulose 6-phosphate (R09030, EC 5.3.1.6). Catalysed by ribose 5-phosphate isomerase B: C0216_25735.
  3-Hydroxy-3-(4-methylpent-3-en-1-yl)glutaryl-CoA <=> 7-Methyl-3-oxo-6-octenoyl-CoA. 3-Hydroxy-3-(4-methylpent-3-en-1-yl)glutaryl-CoA <=> 7-Methyl-3-oxo-6-octenoyl-CoA + Acetate (R08090, EC 4.1.3.4). Catalysed by hydroxymethylglutaryl-CoA lyase: C0216_26165.
  7-Methyl-3-oxo-6-octenoyl-CoA <=> 5-Methylhex-4-enoyl-CoA + Acetyl-CoA. 7-Methyl-3-oxo-6-octenoyl-CoA + CoA <=> 5-Methylhex-4-enoyl-CoA + Acetyl-CoA (R08091, EC 2.3.1.16). Catalysed by acetyl-CoA acyltransferase: C0216_23150, C0216_24625, C0216_08945, C0216_24520.
  (2E)-5-Methylhexa-2,4-dienoyl-CoA <=> 3-Hydroxy-5-methylhex-4-enoyl-CoA. (2E)-5-Methylhexa-2,4-dienoyl-CoA + H2O <=> 3-Hydroxy-5-methylhex-4-enoyl-CoA (R08093, EC 4.2.1.17). Catalysed by enoyl-CoA hydratase: C0216_06075; 3-hydroxyacyl-CoA dehydrogenase / enoyl-CoA hydratase / 3-hydroxybutyryl-CoA epimerase: C0216_10570.
  3-Hydroxy-5-methylhex-4-enoyl-CoA <=> 5-Methyl-3-oxo-4-hexenoyl-CoA. 3-Hydroxy-5-methylhex-4-enoyl-CoA + NAD+ <=> 5-Methyl-3-oxo-4-hexenoyl-CoA + NADH + H+ (R08094, EC 1.1.1.35). Catalysed by 3-hydroxyacyl-CoA dehydrogenase / enoyl-CoA hydratase / 3-hydroxybutyryl-CoA epimerase: C0216_10570.
  5-Methyl-3-oxo-4-hexenoyl-CoA <=> 3-Methylcrotonyl-CoA. 5-Methyl-3-oxo-4-hexenoyl-CoA + CoA <=> 3-Methylcrotonyl-CoA + Acetyl-CoA (R08095, EC 2.3.1.16). Catalysed by acetyl-CoA acyltransferase: C0216_23150, C0216_24625, C0216_08945, C0216_24520.
  O-Phospho-L-serine <=> 3-Phosphonooxypyruvate. O-Phospho-L-serine + 2-Oxoglutarate <=> 3-Phosphonooxypyruvate + L-Glutamate (R04173, EC 2.6.1.52). Catalysed by phosphoserine aminotransferase: serC (C0216_28500).
  2,3,4,5-Tetrahydrodipicolinate <=> (2S,4S)-4-Hydroxy-2,3,4,5-tetrahydrodipicolinate. 2,3,4,5-Tetrahydrodipicolinate + NAD+ + H2O <=> (2S,4S)-4-Hydroxy-2,3,4,5-tetrahydrodipicolinate + NADH + H+ (R04198, EC 1.17.1.8). Catalysed by 4-hydroxy-tetrahydrodipicolinate reductase: C0216_07210.
  2,3,4,5-Tetrahydrodipicolinate <=> (2S,4S)-4-Hydroxy-2,3,4,5-tetrahydrodipicolinate. 2,3,4,5-Tetrahydrodipicolinate + NADP+ + H2O <=> (2S,4S)-4-Hydroxy-2,3,4,5-tetrahydrodipicolinate + NADPH + H+ (R04199, EC 1.17.1.8). Catalysed by 4-hydroxy-tetrahydrodipicolinate reductase: C0216_07210.
  2,3,4,5-Tetrahydrodipicolinate <=> N-Succinyl-2-L-amino-6-oxoheptanedioate. Succinyl-CoA + 2,3,4,5-Tetrahydrodipicolinate + H2O <=> CoA + N-Succinyl-2-L-amino-6-oxoheptanedioate (R04365, EC 2.3.1.117). Catalysed by 2,3,4,5-tetrahydropyridine-2,6-dicarboxylate N-succinyltransferase: dapD (C0216_22645).
  N-Succinyl-LL-2,6-diaminoheptanedioate <=> N-Succinyl-2-L-amino-6-oxoheptanedioate. N-Succinyl-LL-2,6-diaminoheptanedioate + 2-Oxoglutarate <=> N-Succinyl-2-L-amino-6-oxoheptanedioate + L-Glutamate (R04475, EC 2.6.1.17). Catalysed by acetylornithine/N-succinyldiaminopimelate aminotransferase: C0216_21305; N-succinyldiaminopimelate aminotransferase: C0216_01190.
  Chloroacetaldehyde <=> Chloroacetic acid. Chloroacetaldehyde + NAD+ + H2O <=> Chloroacetic acid + NADH + H+ (R05286, EC 1.2.1.3). Catalysed by aldehyde dehydrogenase (NAD+): C0216_01695, C0216_03710, C0216_21910, C0216_24585.
  2-Chloroethanol <=> Chloroacetaldehyde. 2-Chloroethanol + 2 Ferricytochrome cL <=> Chloroacetaldehyde + 2 Ferrocytochrome cL + 2 H+ (R09128, EC 1.1.2.7). Catalysed by methanol dehydrogenase (cytochrome c) subunit 2: C0216_05390.
  trans-3-Chloro-2-propene-1-ol <=> trans-3-Chloroallyl aldehyde. trans-3-Chloro-2-propene-1-ol + NAD+ <=> trans-3-Chloroallyl aldehyde + NADH + H+ (R05233, EC 1.1.1.1). Catalysed by S-(hydroxymethyl)glutathione dehydrogenase / alcohol dehydrogenase: C0216_21905, C0216_24505.
  trans-3-Chloroallyl aldehyde <=> trans-3-Chloroacrylic acid. trans-3-Chloroallyl aldehyde + H2O <=> trans-3-Chloroacrylic acid + 2 H+ (R05237, EC 1.2.1.3). Catalysed by aldehyde dehydrogenase (NAD+): C0216_01695, C0216_03710, C0216_21910, C0216_24585.
  cis-3-Chloro-2-propene-1-ol <=> cis-3-Chloroallyl aldehyde. cis-3-Chloro-2-propene-1-ol + NAD+ <=> cis-3-Chloroallyl aldehyde + NADH + H+ (R05234, EC 1.1.1.1). Catalysed by S-(hydroxymethyl)glutathione dehydrogenase / alcohol dehydrogenase: C0216_21905, C0216_24505.
  cis-3-Chloroallyl aldehyde <=> cis-3-Chloroacrylic acid. cis-3-Chloroallyl aldehyde + H2O <=> cis-3-Chloroacrylic acid + 2 H+ (R05238, EC 1.2.1.3). Catalysed by aldehyde dehydrogenase (NAD+): C0216_01695, C0216_03710, C0216_21910, C0216_24585.
  Benzoylacetyl-CoA <=> Benzoyl-CoA. Benzoylacetyl-CoA + CoA <=> Benzoyl-CoA + Acetyl-CoA (R05506, EC 2.3.1.16). Catalysed by acetyl-CoA acyltransferase: C0216_23150, C0216_24625, C0216_08945, C0216_24520.
  3-(3-Hydroxyphenyl)propanoic acid <=> 3-(2,3-Dihydroxyphenyl)propanoate. 3-(3-Hydroxyphenyl)propanoic acid + Oxygen + NADH + H+ <=> 3-(2,3-Dihydroxyphenyl)propanoate + H2O + NAD+ (R06786, EC 1.14.13.127). Catalysed by 3-(3-hydroxy-phenyl)propionate hydroxylase: C0216_07370.
  Phenylpropanoate <=> cis-3-(Carboxy-ethyl)-3,5-cyclo-hexadiene-1,2-diol. Phenylpropanoate + Oxygen + NADH + H+ <=> cis-3-(Carboxy-ethyl)-3,5-cyclo-hexadiene-1,2-diol + NAD+ (R06782, EC 1.14.12.19). Catalysed by 3-phenylpropionate/trans-cinnamate dioxygenase ferredoxin reductase component: C0216_23580, C0216_25070; 3-phenylpropionate/trans-cinnamate dioxygenase ferredoxin component: C0216_22680.
  (4S,7R)-4-Isopropenyl-7-methyl-2-oxo-oxepanone <=> (3S)-6-Hydroxy-3-isopropenyl-heptanoate. (4S,7R)-4-Isopropenyl-7-methyl-2-oxo-oxepanone + H2O <=> (3S)-6-Hydroxy-3-isopropenyl-heptanoate (R06392, EC 3.1.1.83). Catalysed by epsilon-lactone hydrolase: C0216_18675.
  1-Hydroxymethylnaphthalene <=> 1-Naphthaldehyde. 1-Hydroxymethylnaphthalene + NAD+ <=> 1-Naphthaldehyde + NADH + H+ (R06917, EC 1.1.1.1). Catalysed by S-(hydroxymethyl)glutathione dehydrogenase / alcohol dehydrogenase: C0216_21905, C0216_24505.
  (2-Naphthyl)methanol <=> 2-Naphthaldehyde. (2-Naphthyl)methanol + NAD+ <=> 2-Naphthaldehyde + NADH + H+ (R06927, EC 1.1.1.1). Catalysed by S-(hydroxymethyl)glutathione dehydrogenase / alcohol dehydrogenase: C0216_21905, C0216_24505.
  2-Phenylacetamide <=> Phenylacetic acid. 2-Phenylacetamide + H2O <=> Phenylacetic acid + Ammonia (R02540, EC 3.5.1.4). Catalysed by amidase: C0216_14310, C0216_14315, C0216_19210.
  Benzamide <=> Benzoate. Benzamide + H2O <=> Benzoate + Ammonia (R05590, EC 3.5.1.4). Catalysed by amidase: C0216_14310, C0216_14315, C0216_19210.
  2,4-Diamino-6-nitrotoluene <=> 2,4-Diamino-6-hydroxylaminotoluene (R08034, EC 1.12.99.6). Catalysed by hydrogenase large subunit: C0216_17840; hydrogenase small subunit: C0216_17845.
  Ethanol <=> Acetaldehyde. Ethanol + 2 Ferricytochrome cL <=> Acetaldehyde + 2 Ferrocytochrome cL + 2 H+ (R09127, EC 1.1.2.7). Catalysed by methanol dehydrogenase (cytochrome c) subunit 2: C0216_05390.
  1D-chiro-Inositol <=> 1-Keto-D-chiro-inositol. 1D-chiro-Inositol + NAD+ <=> 1-Keto-D-chiro-inositol + NADH + H+ (R09951, EC 1.1.1.369). Catalysed by myo-inositol 2-dehydrogenase / D-chiro-inositol 1-dehydrogenase: C0216_09725, C0216_26025.
  Methanesulfonic acid <=> Sulfite. Methanesulfonic acid + Reduced FMN + Oxygen <=> FMN + Sulfite + H2O + Formaldehyde (R10206, EC 1.14.14.34, 1.14.14.5). Catalysed by FMN reductase: C0216_15210.
  3,24-Dioxocholest-4-en-26-oyl-CoA <=> 3-Oxochol-4-en-24-oyl-CoA. 3,24-Dioxocholest-4-en-26-oyl-CoA + CoA <=> 3-Oxochol-4-en-24-oyl-CoA + Propanoyl-CoA (R13467, EC 2.3.1.16). Catalysed by acetyl-CoA acyltransferase: C0216_23150, C0216_24625, C0216_08945, C0216_24520.
  (22S)-Hydroxy-3-oxochol-4-en-24-oyl-CoA <=> 3,22-Dioxochol-4-en-24-oyl-CoA. (22S)-Hydroxy-3-oxochol-4-en-24-oyl-CoA + NAD+ <=> 3,22-Dioxochol-4-en-24-oyl-CoA + NADH + H+ (R13470, EC 1.1.1.-). Catalysed by (22S)-hydroxy-3-oxochol-4-en-24-oyl-CoA dehydrogenase: C0216_24500.
  3,22-Dioxochol-4-en-24-oyl-CoA <=> 3-Oxopregnene-20-carboxyl-CoA. 3,22-Dioxochol-4-en-24-oyl-CoA + CoA <=> 3-Oxopregnene-20-carboxyl-CoA + Acetyl-CoA (R13471, EC 2.3.1.16). Catalysed by acetyl-CoA acyltransferase: C0216_23150, C0216_24625, C0216_08945, C0216_24520.
  3-Oxo-4,17-pregnadiene-20-carboxyl-CoA <=> 17-Hydroxy-3-oxo-4-pregnene-20-carboxyl-CoA. 3-Oxo-4,17-pregnadiene-20-carboxyl-CoA + H2O <=> 17-Hydroxy-3-oxo-4-pregnene-20-carboxyl-CoA (R13473, EC 4.2.1.-). Catalysed by 3-oxo-4,17-pregnadiene-20-carboxyl-CoA hydratase alpha subunit: C0216_29995; 3-oxo-4,17-pregnadiene-20-carboxyl-CoA hydratase beta subunit: C0216_29985.
  17-Hydroxy-3-oxo-4-pregnene-20-carboxyl-CoA <=> Androstenedione. 17-Hydroxy-3-oxo-4-pregnene-20-carboxyl-CoA <=> Androstenedione + Propanoyl-CoA (R13474, EC 4.1.3.-). Catalysed by 17-hydroxy-3-oxo-4-pregnene-20-carboxyl-CoA lyase: C0216_29980.
  (2E)-3-[(3aS,4S,5R,7aS)-5-Hydroxy-7a-methyl-1-oxooctahydro-1H-inden-4-yl]prop-2-enoyl-CoA <=> 3-[(3aS,4S,5R,7aS)-5-Hydroxy-7a-methyl-1-oxooctahydro-1H-inden-4-yl]-3-hydroxypropanoyl-CoA. (2E)-3-[(3aS,4S,5R,7aS)-5-Hydroxy-7a-methyl-1-oxooctahydro-1H-inden-4-yl]prop-2-enoyl-CoA + H2O <=> 3-[(3aS,4S,5R,7aS)-5-Hydroxy-7a-methyl-1-oxooctahydro-1H-inden-4-yl]-3-hydroxypropanoyl-CoA (R13477, EC 4.2.1.-). Catalysed by enoyl-CoA hydratase: C0216_21885.
  3-[(3aS,4S,5R,7aS)-5-Hydroxy-7a-methyl-1-oxooctahydro-1H-inden-4-yl]-3-oxopropanoyl-CoA <=> (3aS,4S,5R,7aS)-5-Hydroxy-7a-methyl-1-oxooctahydro-1H-indene-4-carboxyl-CoA + Acetyl-CoA. 3-[(3aS,4S,5R,7aS)-5-Hydroxy-7a-methyl-1-oxooctahydro-1H-inden-4-yl]-3-oxopropanoyl-CoA + CoA <=> (3aS,4S,5R,7aS)-5-Hydroxy-7a-methyl-1-oxooctahydro-1H-indene-4-carboxyl-CoA + Acetyl-CoA (R13479, EC 2.3.1.16). Catalysed by acetyl-CoA acyltransferase: C0216_23150, C0216_24625, C0216_08945, C0216_24520.
  (3aS,4S,5R,7aS)-5-Hydroxy-7a-methyl-1-oxooctahydro-1H-indene-4-carboxyl-CoA <=> (7aS)-7a-Methyl-1,5-dioxo-2,3,5,6,7,7a-hexahydro-1H-indene-4-carboxyl-CoA (R13480). Catalysed by hydroxylacyl dehydrogenase: C0216_23160; acyl-CoA dehydrogenase: C0216_23140.
  (3R)-2-(2-carboxyethyl)-3-methyl-6-oxocyclohex-1-ene-1-carboxyl-CoA <=> 9-Carboxy-6-methyl-3,7-dioxononanoyl-CoA. (3R)-2-(2-carboxyethyl)-3-methyl-6-oxocyclohex-1-ene-1-carboxyl-CoA + H2O <=> 9-Carboxy-6-methyl-3,7-dioxononanoyl-CoA (R13482, EC 4.1.-.-). Catalysed by COCHEA-CoA hydrolase alpha subunit: C0216_23130; COCHEA-CoA hydrolase beta subunit: C0216_23135.
  9-Carboxy-6-methyl-3,7-dioxononanoyl-CoA <=> 7-Carboxy-4-methyl-5-oxoheptanoyl-CoA. 9-Carboxy-6-methyl-3,7-dioxononanoyl-CoA + CoA <=> 7-Carboxy-4-methyl-5-oxoheptanoyl-CoA + Acetyl-CoA (R13483, EC 2.3.1.16). Catalysed by acetyl-CoA acyltransferase: C0216_23150, C0216_24625, C0216_08945, C0216_24520.

Other genes on the map
  C0216_10550: CoA transferase [K01796; EC 5.1.99.4]
  C0216_24510: 3-alpha,7-alpha, 12-alpha-trihydroxy-5-beta-cholest-24-enoyl-CoA hydratase [K28218; EC 4.2.1.-]
  C0216_28275: acyl-CoA dehydrogenase [K28222; EC 1.3.99.-]
  C0216_23115: short-chain dehydrogenase [K28225; EC 1.1.-.-]
  C0216_23125: enoyl-CoA hydratase family protein [K28227; EC 4.1.-.-]
  C0216_23165: acyl-CoA dehydrogenase [K28230; EC 1.3.99.-]
  C0216_23170: acyl-CoA dehydrogenase [K28231; EC 1.3.99.-]

Modules complete in this genome
  Ectoine biosynthesis, aspartate => ectoine (M00033)
  Pentose phosphate pathway (Pentose phosphate cycle) (M00004)
  Pentose phosphate pathway, oxidative phase, glucose-6P => ribulose-5P (M00006)
  Pentose phosphate pathway, non-oxidative phase, fructose-6P => ribose-5P (M00007)
  Assimilatory sulfate reduction, sulfate => H2S (M00176)
  Phosphate acetyltransferase-acetate kinase pathway, acetyl-CoA => acetate (M00579)
  CAM (Crassulacean acid metabolism), dark (M00168)

Related pathways
  Glycolysis / Gluconeogenesis; Citrate cycle (TCA cycle); Pentose phosphate pathway; Fructose and mannose metabolism; Ascorbate and aldarate metabolism; Purine metabolism; Glycine, serine and threonine metabolism; Lysine biosynthesis; Lysine degradation; Tyrosine metabolism; Phenylalanine metabolism; Benzoate degradation; Inositol phosphate metabolism; Pyruvate metabolism; Xylene degradation; Toluene degradation; Chloroalkane and chloroalkene degradation; Naphthalene degradation; Aminobenzoate degradation; Glyoxylate and dicarboxylate metabolism; Styrene degradation; Methane metabolism; Vitamin B6 metabolism; Nicotinate and nicotinamide metabolism; Limonene degradation; Pinene, camphor and geraniol degradation; Nitrogen metabolism; Sulfur metabolism; Caprolactam degradation; Steroid degradation
